One subsystem of SRR9274939.asm1 (Gibbons-Lab/2021_microbiome_course_data), a genome-scale metabolic model of an organism or community that the file does not name: 6 reactions and 4 genes.
The model file names no subsystems; reactions are grouped by the subsystem or pathway that their identifiers have in BiGG, VMH, KEGG or MetaCyc, so a group may be only a fragment of its pathway.

reaction | equation | compartment | EC | gene rule | PMID
3-hydroxyacyl-CoA dehydratase (3-hydroxyisobutyryl-CoA) (mitochondria) | 2-Methylprop-2-enoyl-CoA + H2O => (S)-3-Hydroxyisobutyryl-CoA | cytosol | 4.2.1.17 | - | -
Methylcrotonoyl-CoA carboxylase | 3-Methylbut-2-enoyl-CoA + ATP + Bicarbonate => 3-Methylglutaconyl-CoA + ADP + H+ + Phosphate | cytosol | 6.4.1.4 | k141_27_8 or (k141_27_7 and k141_27_8) | -
Methylglutaconyl-CoA hydratase | 3-Methylglutaconyl-CoA + H2O <=> Hydroxymethylglutaryl CoA | cytosol | 4.2.1.18 | - | -
2-oxoisovalerate dehydrogenase (acylating; 4-methyl-2-oxopentaoate) | 4-Methyl-2-oxopentanoate + CoA + NAD+ <=> CO2 + Isovaleryl-CoA + NADH | cytosol | 1.2.1.25 | k141_27_105 or k141_45_83 | -
2-oxoisovalerate dehydrogenase (acylating; 3-methyl-2-oxobutanoate) | 3-Methyl-2-oxobutanoate + CoA + NAD+ => CO2 + Isobutyryl-CoA + NADH | cytosol | 1.2.1.25 | k141_27_105 or k141_45_83 | -
2-oxoisovalerate dehydrogenase (acylating; 3-methyl-2-oxopentanoate) | (S)-3-Methyl-2-oxopentanoate + CoA + NAD+ => 2-Methylbutanoyl-CoA + CO2 + NADH | cytosol | 1.2.1.25 | k141_27_105 or k141_45_83 | -

Genes: k141_27_8, k141_27_7, k141_27_105, k141_45_83

Subsystem: Valine, leucine and isoleucine degradation